# Phospholipid Biosynthesis CL(14:0/16:1(9Z)/19:0cycw7/14:0) (SMP0592962)

Organism: Escherichia coli (strain SE11)
Category: Metabolite Pathway / Metabolic

## Description
Phospholipids are membrane components in E. coli. The major phospholipids of E. coli are phosphatidylethanolamine, phosphatidylglycerol, and cardiolipin. All phospholipids contain sn-glycerol-3-phosphate esterified with fatty acids at the sn-1 and sn-2 positions. The reaction starts from a glycerone phosphate (dihydroxyacetone phosphate) produced in glycolysis. The glycerone phosphate is transformed into an sn-glycerol 3-phosphate (glycerol 3 phosphate) by NADPH-driven glycerol-3-phosphate dehydrogenase. sn-Glycerol 3-phosphate is transformed to a 1-acyl-sn-glycerol 3-phosphate (lysophosphatidic acid). This can be achieved by an sn-glycerol-3-phosphate acyltransferase that interacts either with a long-chain acyl-CoA or with an acyl-[acp]. The 1-acyl-sn-glycerol 3-phosphate is transformed into a 1,2-diacyl-sn-glycerol 3-phosphate (phosphatidic acid) through a 1-acylglycerol-3-phosphate O-acyltransferase. This compound is then converted into a CPD-diacylglycerol through a CTP phosphatidate cytididyltransferase. CPD-diacylglycerol can be transformed either into an L-1-phosphatidylserine or an L-1-phosphatidylglycerol-phosphate through a phosphatidylserine synthase or a phosphatidylglycerophosphate synthase, respectively. The L-1-phosphatidylserine transforms into L-1-phosphatidylethanolamine through a phosphatidylserine decarboxylase. On the other hand, L-1-phosphatidylglycerol-phosphate gets transformed into an L-1-phosphatidyl-glycerol through a phosphatidylglycerophosphatase. These 2 products combine to produce a cardiolipin and an ethanolamine. The L-1 phosphatidyl-glycerol can also interact with cardiolipin synthase resulting in a glycerol and a cardiolipin.

## References
PMID 8041620, PMID 9278503, PMID 16738553, PMID 10074094, PMID 6251087, PMID 6997313, PMID 1557036, PMID 2995358, PMID 2002065, PMID 9205837, PMID 3042771, PMID 7610040, PMID 3003065, PMID 8195097, PMID 9097040, PMID 2846511, PMID 8940025